One subsystem of Eubacterium hallii DSM 3353 (cgj-tang/MAMBO_MCMC_run), a genome-scale metabolic model of Anaerobutyricum hallii DSM 3353: 46 reactions and 54 genes.
The model file names no subsystems; reactions are grouped by the subsystem or pathway that their identifiers have in BiGG, VMH, KEGG or MetaCyc, so a group may be only a fragment of its pathway.

reaction | equation | compartment | EC | gene rule | PMID
L-arabinose transport via ABC system | L-arabinose [extracellular] + ATP [cytosol] + Water [cytosol] -> ADP [cytosol] + L-arabinose [cytosol] + proton [cytosol] + hydrogenphosphate [cytosol] | several | 3.6.3.17 | (0000000.0.peg.1791 [g79] and 0000000.0.peg.1793 [g80]) or 0000000.0.peg.59 [g81] | -
L-asparagine reversible transport via proton symport | L-asparagine [extracellular] + proton [extracellular] <-> L-asparagine [cytosol] + proton [cytosol] | several | - | - | -
L-aspartate reversible transport via proton symport | L-aspartate(1-) [extracellular] + proton [extracellular] <-> L-aspartate(1-) [cytosol] + proton [cytosol] | several | - | - | -
cadmium transport out via ABC system | ATP [cytosol] + Cadmium [cytosol] + Water [cytosol] -> ADP [cytosol] + Cadmium [extracellular] + proton [cytosol] + hydrogenphosphate [cytosol] | several | 3.6.3.3, 3.6.3.46 | 0000000.0.peg.2676 [g126] or 0000000.0.peg.2715 [g127] | -
chromate transport out via proton antiport | chromate [cytosol] + proton [extracellular] <-> chromate [extracellular] + proton [cytosol] | several | - | 0000000.0.peg.2820 [g142] | -
iron (II) transport via ABC system | ATP [cytosol] + Fe2+ [extracellular] + Water [cytosol] -> ADP [cytosol] + Fe2+ [cytosol] + proton [cytosol] + hydrogenphosphate [cytosol] | several | - | 0000000.0.peg.1280 [g223] or 0000000.0.peg.2630 [g224] | -
iron (III) transport via ABC system | ATP [cytosol] + Fe3+ [extracellular] + Water [cytosol] -> ADP [cytosol] + Fe3+ [cytosol] + proton [cytosol] + hydrogenphosphate [cytosol] | several | 3.6.3.30 | - | -
D-fructose transport via PEP:Pyr PTS | D-Fructose [extracellular] + Phosphoenolpyruvate [cytosol] -> D-Fructose 1-phosphate [cytosol] + pyruvate [cytosol] | several | - | (0000000.0.peg.1704 [g228] and 0000000.0.peg.1739 [g229] and 0000000.0.peg.92 [g230]) or (0000000.0.peg.1704 [g228] and 0000000.0.peg.2040 [g231] and 0000000.0.peg.92 [g230]) | -
D-galactose transport via ABC system | ATP [cytosol] + D-Galactose [extracellular] + Water [cytosol] -> ADP [cytosol] + D-Galactose [cytosol] + proton [cytosol] + hydrogenphosphate [cytosol] | several | 3.6.3.17 | (0000000.0.peg.1598 [g249] and 0000000.0.peg.1599 [g250] and 0000000.0.peg.1605 [g251]) or (0000000.0.peg.1598 [g249] and 0000000.0.peg.1599 [g250] and 0000000.0.peg.2270 [g252]) | -
D-glucose transport via ABC system | ATP [cytosol] + D-glucose [extracellular] + Water [cytosol] -> ADP [cytosol] + D-glucose [cytosol] + proton [cytosol] + hydrogenphosphate [cytosol] | several | 3.6.3.17 | (0000000.0.peg.1791 [g79] and 0000000.0.peg.1793 [g80]) or 0000000.0.peg.59 [g81] | -
L-glutamine transport via ABC system | ATP [cytosol] + L-glutamine [extracellular] + Water [cytosol] -> ADP [cytosol] + L-glutamine [cytosol] + proton [cytosol] + hydrogenphosphate [cytosol] | several | 3.6.3.21 | 0000000.0.peg.1195 [g269] | -
L-glutamate transport via proton symport, reversible | L-glutamate(1-) [extracellular] + proton [extracellular] <-> L-glutamate(1-) [cytosol] + proton [cytosol] | several | - | 0000000.0.peg.1646 [g285] and 0000000.0.peg.2799 [g286] | -
Gly-Cys ABC transporter | ATP [cytosol] + Gly-Cys [extracellular] + Water [cytosol] -> ADP [cytosol] + Gly-Cys [cytosol] + proton [cytosol] + hydrogenphosphate [cytosol] | several | - | 0000000.0.peg.1111 [g63] or 0000000.0.peg.1656 [g64] or 0000000.0.peg.398 [g65] | -
Glycyl-L-tyrosine transport via ABC system | ATP [cytosol] + Glycyl-L-tyrosine [extracellular] + Water [cytosol] -> ADP [cytosol] + Glycyl-L-tyrosine [cytosol] + proton [cytosol] + hydrogenphosphate [cytosol] | several | - | 0000000.0.peg.1111 [g63] or 0000000.0.peg.1656 [g64] or 0000000.0.peg.398 [g65] | -
hydrogen transport | Hydrogen [cytosol] <-> Hydrogen [extracellular] | several | - | - | -
L-histidine reversible transport via proton symport | proton [extracellular] + L-histidine [extracellular] <-> proton [cytosol] + L-histidine [cytosol] | several | - | - | -
L-isoleucine transport via ABC system | ATP [cytosol] + Water [cytosol] + L-isoleucine [extracellular] -> ADP [cytosol] + proton [cytosol] + L-isoleucine [cytosol] + hydrogenphosphate [cytosol] | several | - | 0000000.0.peg.2525 [g326] and 0000000.0.peg.2526 [g327] and 0000000.0.peg.2527 [g328] and 0000000.0.peg.2528 [g329] and 0000000.0.peg.2529 [g330] | -
L-leucine transport via ABC system | ATP [cytosol] + Water [cytosol] + L-leucine [extracellular] -> ADP [cytosol] + proton [cytosol] + L-leucine [cytosol] + hydrogenphosphate [cytosol] | several | - | 0000000.0.peg.2525 [g326] and 0000000.0.peg.2526 [g327] and 0000000.0.peg.2527 [g328] and 0000000.0.peg.2528 [g329] and 0000000.0.peg.2529 [g330] | -
maltose transport via ABC system | ATP [cytosol] + Water [cytosol] + Maltose [extracellular] -> ADP [cytosol] + proton [cytosol] + Maltose [cytosol] + hydrogenphosphate [cytosol] | several | 3.6.3.19 | (0000000.0.peg.1791 [g79] and 0000000.0.peg.1793 [g80]) or 0000000.0.peg.59 [g81] | -
D-mannose transport via PEP:Pyr PTS | D-Mannose [extracellular] + Phosphoenolpyruvate [cytosol] -> D-Mannose 6-phosphate [cytosol] + pyruvate [cytosol] | several | - | 0000000.0.peg.1704 [g228] and 0000000.0.peg.1742 [g362] and 0000000.0.peg.1743 [g363] and 0000000.0.peg.1744 [g364] and 0000000.0.peg.92 [g230] | -
D-methionine transport via ABC system | ATP [cytosol] + Water [cytosol] + D-Methionine [extracellular] -> ADP [cytosol] + proton [cytosol] + D-Methionine [cytosol] + hydrogenphosphate [cytosol] | several | - | 0000000.0.peg.1906 [g373] and 0000000.0.peg.2483 [g374] | -
L-methionine S-oxide transport via ABC system | ATP [cytosol] + Water [cytosol] + L-Methionine Sulfoxide [extracellular] -> ADP [cytosol] + proton [cytosol] + L-Methionine Sulfoxide [cytosol] + hydrogenphosphate [cytosol] | several | - | 0000000.0.peg.1906 [g373] and 0000000.0.peg.2483 [g374] | -
L-methionine R-oxide transport via ABC system | ATP [cytosol] + Water [cytosol] + L-methionine-R-sulfoxide [extracellular] -> ADP [cytosol] + proton [cytosol] + L-methionine-R-sulfoxide [cytosol] + hydrogenphosphate [cytosol] | several | - | 0000000.0.peg.1906 [g373] and 0000000.0.peg.2483 [g374] | -
L-methionine transport via ABC system | ATP [cytosol] + Water [cytosol] + L-methionine [extracellular] -> ADP [cytosol] + proton [cytosol] + L-methionine [cytosol] + hydrogenphosphate [cytosol] | several | - | 0000000.0.peg.1906 [g373] and 0000000.0.peg.2483 [g374] | -
mannitol transport via PEP:Pyr PTS | D-Mannitol [extracellular] + Phosphoenolpyruvate [cytosol] -> D-Mannitol 1-phosphate [cytosol] + pyruvate [cytosol] | several | - | 0000000.0.peg.1704 [g228] and 0000000.0.peg.672 [g381] and 0000000.0.peg.92 [g230] | -
manganese transport via ABC system | ATP [cytosol] + Water [cytosol] + Mn2+ [extracellular] -> ADP [cytosol] + proton [cytosol] + Mn2+ [cytosol] + hydrogenphosphate [cytosol] | several | 3.6.3.35 | - | -
molybdate transport via ABC system | ATP [cytosol] + Water [cytosol] + Molybdate [extracellular] -> ADP [cytosol] + proton [cytosol] + Molybdate [cytosol] + hydrogenphosphate [cytosol] | several | 3.6.3.29 | 0000000.0.peg.620 [g382] | -
phenylacetate transport in via proton symporter | proton [extracellular] + phenylacetate [extracellular] <-> proton [cytosol] + phenylacetate [cytosol] | several | - | - | -
L-phenylalanine reversible transport via proton symport | proton [extracellular] + L-phenylalanine [extracellular] <-> proton [cytosol] + L-phenylalanine [cytosol] | several | - | - | -
phosphate transport via ABC system | ATP [cytosol] + Water [cytosol] + hydrogenphosphate [extracellular] -> ADP [cytosol] + proton [cytosol] + 2 hydrogenphosphate [cytosol] | several | 3.6.3.27 | 0000000.0.peg.945 [g451] and 0000000.0.peg.946 [g452] and 0000000.0.peg.947 [g453] and 0000000.0.peg.948 [g454] | -
phosphate transport in/out via three Na+ symporter | 3 Sodium [extracellular] + hydrogenphosphate [extracellular] <-> 3 Sodium [cytosol] + hydrogenphosphate [cytosol] | several | - | 0000000.0.peg.2845 [g455] and 0000000.0.peg.950 [g456] | -
Putrescine-ABC transport | ATP [cytosol] + Water [cytosol] + Putrescine [extracellular] -> ADP [cytosol] + proton [cytosol] + hydrogenphosphate [cytosol] + Putrescine [cytosol] | several | 3.6.3.31 | 0000000.0.peg.2117 [g492] and 0000000.0.peg.2118 [g493] and 0000000.0.peg.2119 [g494] and 0000000.0.peg.2120 [g495] | -
D-ribose transport via ABC system | ATP [cytosol] + Water [cytosol] + D-ribose [extracellular] -> ADP [cytosol] + proton [cytosol] + hydrogenphosphate [cytosol] + D-ribose [cytosol] | several | 3.6.3.17 | 0000000.0.peg.2162 [g194] and 0000000.0.peg.2164 [g195] and 0000000.0.peg.2165 [g196] and 0000000.0.peg.315 [g197] | -
L-serine reversible transport via proton symport | proton [extracellular] + L-serine [extracellular] <-> proton [cytosol] + L-serine [cytosol] | several | - | - | -
sulfate transport in via proton symport | proton [extracellular] + sulfate [extracellular] <-> proton [cytosol] + sulfate [cytosol] | several | - | 0000000.0.peg.2577 [g539] | -
spermidine transport via ABC system | ATP [cytosol] + Water [cytosol] + Spermidine [extracellular] -> ADP [cytosol] + proton [cytosol] + hydrogenphosphate [cytosol] + Spermidine [cytosol] | several | 3.6.3.31 | 0000000.0.peg.2117 [g492] and 0000000.0.peg.2118 [g493] and 0000000.0.peg.2119 [g494] and 0000000.0.peg.2120 [g495] | -
L-threonine reversible transport via proton symport | proton [extracellular] + L-threonine [extracellular] <-> proton [cytosol] + L-threonine [cytosol] | several | - | - | -
Tetradecanoate transport via proton symport | proton [extracellular] + tetradecanoate (n-C14:0) [extracellular] -> proton [cytosol] + tetradecanoate (n-C14:0) [cytosol] | several | - | - | -
L-tyrosine reversible transport via proton symport | proton [extracellular] + L-tyrosine [extracellular] <-> proton [cytosol] + L-tyrosine [cytosol] | several | - | - | -
uracil transport in via proton symport | proton [extracellular] + uracil [extracellular] -> proton [cytosol] + uracil [cytosol] | several | - | 0000000.0.peg.760 [g599] | -
L-valine transport via ABC system | ATP [cytosol] + Water [cytosol] + L-valine [extracellular] -> ADP [cytosol] + proton [cytosol] + hydrogenphosphate [cytosol] + L-valine [cytosol] | several | - | 0000000.0.peg.2525 [g326] and 0000000.0.peg.2526 [g327] and 0000000.0.peg.2527 [g328] and 0000000.0.peg.2528 [g329] and 0000000.0.peg.2529 [g330] | -
zinc transport via ABC system | ATP [cytosol] + Water [cytosol] + Zinc [extracellular] -> ADP [cytosol] + proton [cytosol] + hydrogenphosphate [cytosol] + Zinc [cytosol] | several | 3.6.3.5 | 0000000.0.peg.1321 [g616] and 0000000.0.peg.1322 [g617] and 0000000.0.peg.1323 [g618] | -
Copper transport via ABC system | ATP [cytosol] + Cu2+ [extracellular] + Water [cytosol] -> ADP [cytosol] + Cu2+ [cytosol] + proton [cytosol] + hydrogenphosphate [cytosol] | several | 3.6.3.4 | 0000000.0.peg.2676 [g126] or 0000000.0.peg.2715 [g127] | -
Copper export via ATPase | ATP [cytosol] + Cu2+ [cytosol] + Water [cytosol] -> ADP [cytosol] + Cu2+ [extracellular] + proton [cytosol] + hydrogenphosphate [cytosol] | several | 3.6.3, 3.6.3.4 | 0000000.0.peg.2676 [g126] or 0000000.0.peg.2715 [g127] | -
magnesium transport via ABC system | ATP [cytosol] + Water [cytosol] + magnesium [extracellular] -> ADP [cytosol] + proton [cytosol] + magnesium [cytosol] + hydrogenphosphate [cytosol] | several | 3.6.3.2 | - | -
magnesium transport in/out via permease (no H+) | magnesium [cytosol] <-> magnesium [extracellular] | several | - | 0000000.0.peg.2587 [g379] | -

Subsystem: Transport